One subsystem of E. coli iJR904 (bioasp/meneco-pp), a genome-scale metabolic model of an organism or community that the file does not name: 40 reactions.
The model file names no subsystems; reactions are grouped by the subsystem or pathway that their identifiers have in BiGG, VMH, KEGG or MetaCyc, so a group may be only a fragment of its pathway.

- Gamma-butyrobetainyl-CoA + L-Carnitine <-> Gamma-butyrobetaine + L-Carnitinyl-CoA in the cytosol. Gamma-butyrobetainyl-CoA: carnitine CoA transferase (EC 2.8.3.21), no gene assigned.
- L-Carnitinyl-CoA <-> H2O + Crotonobetainyl-CoA in the cytosol. Carnityl-CoA dehydratse (EC 4.2.1.149), no gene assigned.
- ATP C10H12N5O13P3 + CoA + L-Carnitine -> ADP C10H12N5O10P2 + L-Carnitinyl-CoA + Phosphate in the cytosol. Carnitine-CoA Ligase, no gene assigned.
- ATP C10H12N5O13P3 + CoA + crn-D -> ADP C10H12N5O10P2 + Phosphate + D-carnitinyl-CoA in the cytosol. D-Carnitine-CoA Ligase, no gene assigned.
- ATP C10H12N5O13P3 + CoA + Crotonobetaine -> ADP C10H12N5O10P2 + Phosphate + Crotonobetainyl-CoA in the cytosol. Crotonobetaine-CoA Ligase, no gene assigned.
- 2 H+ [cytosol] + 0.5 O2 [cytosol] + Ubiquinol-8 [cytosol] -> H2O [cytosol] + Ubiquinone-8 [cytosol] + 2 H+ [periplasm]. Cytochrome oxidase bd (ubiquinol-8: 2 protons) (periplasm), no gene assigned.
- 4 H+ [cytosol] + 0.5 O2 [cytosol] + Ubiquinol-8 [cytosol] -> H2O [cytosol] + Ubiquinone-8 [cytosol] + 4 H+ [periplasm]. Cytochrome oxidase bo3 (ubiquinol-8: 4 protons) (periplasm), no gene assigned.
- Formate [periplasm] + 2 H+ [cytosol] + Ubiquinone-8 [cytosol] -> CO2 [cytosol] + Ubiquinol-8 [cytosol] + H+ [periplasm]. Formate dehydrogenase (quinone-8) (periplasm), no gene assigned.
- Glycerol 3-phosphate + Ubiquinone-8 -> Dihydroxyacetone phosphate + Ubiquinol-8 in the cytosol. Glycerol-3-phosphate dehydrogenase (ubiquinone-8), no gene assigned.
- Hydrogen [cytosol] + 2 H+ [cytosol] + Ubiquinone-8 [cytosol] -> Ubiquinol-8 [cytosol] + 2 H+ [periplasm]. Hydrogenase (ubiquinone-8: 2 protons) (periplasm), no gene assigned.
- lac-D + Ubiquinone-8 -> Pyruvate + Ubiquinol-8 in the cytosol. D-lactate dehydrogenase, no gene assigned.
- H2O + Pyruvate + Ubiquinone-8 -> CO2 + Acetate + Ubiquinol-8 in the cytosol. Pyruvate oxidase, no gene assigned.
- 4 H+ [cytosol] + NADH [cytosol] + Ubiquinone-8 [cytosol] -> NAD+ [cytosol] + Ubiquinol-8 [cytosol] + 3 H+ [periplasm]. NADH dehydrogenase (ubiquinone-8 & 3 protons) (periplasm) (EC 1.6.5.3), no gene assigned.
- 2 H+ [cytosol] + Nitrate [cytosol] + Ubiquinol-8 [cytosol] -> Nitrite [cytosol] + H2O [cytosol] + Ubiquinone-8 [cytosol] + 2 H+ [periplasm]. Nitrate reductase (Ubiquinol-8) (periplasm), no gene assigned.
- 5 H+ + 3 NADH + Nitrite -> 2 H2O + Ammonium + 3 NAD+ in the cytosol. Nitrite Reductase (NADH) (EC 1.7.1.15, 1.7.1.4), no gene assigned.
- 2 O2 + Ubiquinol-8 -> 2 H+ + 2 Superoxide anion + Ubiquinone-8 in the cytosol. Quinol monooxygenase (Ubiquinol-8), no gene assigned.
- Ubiquinone-8 + Succinate -> Fumarate + Ubiquinol-8 in the cytosol. Succinate dehydrogenase (irreversible), no gene assigned.
- 2 H+ [periplasm] + NADH [cytosol] + NADP+ [cytosol] -> 2 H+ [cytosol] + NADPH [cytosol] + NAD+ [cytosol]. NAD(P) transhydrogenase (periplasm) (EC 1.6.1.1), no gene assigned.
- H+ + NADPH + Oxidized thioredoxin -> NADP+ + Reduced thioredoxin in the cytosol. Thioredoxin reductase (NADPH) (EC 1.6.4.5, 1.8.1.9), no gene assigned.
- 2 H+ [cytosol] + Menaquinol 8 [cytosol] + 0.5 O2 [cytosol] -> Menaquinone 8 [cytosol] + H2O [cytosol] + 2 H+ [periplasm]. Cytochrome oxidase bd (menaquinol-8: 2 protons) (periplasm), no gene assigned.
- Formate [periplasm] + 2 H+ [cytosol] + Menaquinone 8 [cytosol] -> CO2 [cytosol] + Menaquinol 8 [cytosol] + H+ [periplasm]. Formate Dehydrogenase (menaquinone-8) (periplasm), no gene assigned.
- Dimethyl sulfoxide [periplasm] + Menaquinol 8 [cytosol] -> Dimethyl sulfide [periplasm] + Menaquinone 8 [cytosol] + H2O [periplasm]. Dimethyl sulfoxide reductase (Menaquinol 8) (periplasm), no gene assigned.
- Glycerol 3-phosphate + Menaquinone 8 -> Menaquinol 8 + Dihydroxyacetone phosphate in the cytosol. Glycerol-3-phosphate dehydrogenase (menaquinone-8), no gene assigned.
- 2 H+ [cytosol] + Menaquinol 8 [cytosol] + Nitrate [cytosol] -> Nitrite [cytosol] + Menaquinone 8 [cytosol] + H2O [cytosol] + 2 H+ [periplasm]. Nitrate reductase (Menaquinol-8) (periplasm), no gene assigned.
- Hydrogen [cytosol] + 2 H+ [cytosol] + Menaquinone 8 [cytosol] -> Menaquinol 8 [cytosol] + 2 H+ [periplasm]. Hydrogenase (menaquinone8: 2 protons) (periplasm), no gene assigned.
- Menaquinol 8 + 2 O2 -> 2 H+ + Menaquinone 8 + 2 Superoxide anion in the cytosol. Quinol monooxygenase (menaquinol 8), no gene assigned.
- lac-L + Menaquinone 8 -> Pyruvate + Menaquinol 8 in the cytosol. L-Lactate dehydrogenase (menaquinone) (EC 1.1.2.3), no gene assigned.
- H+ + Menaquinol 8 + Trimethylamine N-oxide -> Menaquinone 8 + H2O + Trimethylamine in the cytosol. Trimethylamine N-oxide reductase (menaquinol 8), no gene assigned.
- H+ + Menaquinone 8 + NADH -> Menaquinol 8 + NAD+ in the cytosol. NADH dehydrogenase (menaquinone-8 & 0 protons), no gene assigned.
- H+ [periplasm] + Menaquinol 8 [cytosol] + Trimethylamine N-oxide [periplasm] -> Menaquinone 8 [cytosol] + Trimethylamine [periplasm] + H2O [periplasm]. Trimethylamine N-oxide reductase (menaquinol 8) (periplasm), no gene assigned.
- H+ + Menaquinone 8 + NADPH -> NADP+ + Menaquinol 8 in the cytosol. NADPH Quinone Reductase (Menaquinone-8), no gene assigned.
- 2-Demethylmenaquinol 8 + Dimethyl sulfoxide -> Dimethyl sulfide + H2O + 2-Demethylmenaquinone 8 in the cytosol. Dimethyl sulfoxide reductase (Demethylmenaquinol 8), no gene assigned.
- 2-Demethylmenaquinone 8 + Glycerol 3-phosphate -> 2-Demethylmenaquinol 8 + Dihydroxyacetone phosphate in the cytosol. Glycerol-3-phosphate dehydrogenase (demethylmenaquinone-8) (EC 1.1.99.5), no gene assigned.
- 2-Demethylmenaquinol 8 [cytosol] + Dimethyl sulfoxide [periplasm] -> Dimethyl sulfide [periplasm] + 2-Demethylmenaquinone 8 [cytosol] + H2O [periplasm]. Dimethyl sulfoxide reductase (Demethylmenaquinol 8) (periplasm), no gene assigned.
- 2-Demethylmenaquinone 8 [cytosol] + Hydrogen [cytosol] + 2 H+ [cytosol] -> 2-Demethylmenaquinol 8 [cytosol] + 2 H+ [periplasm]. Hydrogenase (Demethylmenaquinone-8: 2 protons) (periplasm) (EC 1.18.99.1), no gene assigned.
- 2-Demethylmenaquinol 8 + H+ + Trimethylamine N-oxide -> H2O + Trimethylamine + 2-Demethylmenaquinone 8 in the cytosol. Trimethylamine N-oxide reductase (demethylmenaquinol 8), no gene assigned.
- 2-Demethylmenaquinone 8 [cytosol] + 4 H+ [cytosol] + NADH [cytosol] -> 2-Demethylmenaquinol 8 [cytosol] + NAD+ [cytosol] + 3 H+ [periplasm]. NADH dehydrogenase (demethylmenaquinone-8 & 3 protons) (periplasm) (EC 1.6.5.3), no gene assigned.
- 2-Demethylmenaquinol 8 [cytosol] + H+ [periplasm] + Trimethylamine N-oxide [periplasm] -> Trimethylamine [periplasm] + 2-Demethylmenaquinone 8 [cytosol] + H2O [periplasm]. Trimethylamine N-oxide reductase (demethylmenaquinol 8) (periplasm), no gene assigned.
- 2-Demethylmenaquinone 8 + H+ + NADH -> 2-Demethylmenaquinol 8 + NAD+ in the cytosol. NADH dehydrogenase (demethylmenaquinone-8 & 0 protons), no gene assigned.
- 2-Demethylmenaquinone 8 + H+ + NADPH -> 2-Demethylmenaquinol 8 + NADP+ in the cytosol. NADPH Quinone Reductase (2-Demethylmenaquinone-8), no gene assigned.

Subsystem: Oxidative Phosphorylation